Path2Models BMID000000142323: Toluene degradation
Organism: Alteromonas macleodii (strain Balearic Sea AD45)
3 reactions and 2 genes.
The model assigns no subsystems; reactions are grouped by the KEGG pathway of their KEGG reaction, so a group may be only a fragment of its pathway. Arrows are two-way because the pipeline did not curate directions.

1. dienelactone hydrolase (MNXR58015_i), EC 3.1.1.45
   H2O + 3-Chloro-2-methyldienelactone ⇌ H(+) + 3-chloro-2-methyl-maleylacetate  (intracellular)
   Genes: AMBAS45_14080
   KEGG R09220

2. dienelactone hydrolase (MNXR10797_i), EC 3.1.1.-, 3.1.1.45
   H2O + 2-chloro-5-methyl-dienelactone ⇌ H(+) + 2-chloro-5-methyl-maleylacetate  (intracellular)
   Genes: AMBAS45_14080
   KEGG R09222

3. Toluene,NADPH:oxogen oxidoreductase (3-hydroxylating) (MNXR15357_i), EC 1.14.13.-
   H2O + 3-phenylphenol + NADP(+) ⇌ H(+) + dioxygen + NADPH + toluene  (intracellular)
   Genes: AMBAS45_06290
   KEGG R03562